TCA cycle VIII (Chlamydia) in an organism or community that the file does not name
Subsystem of output_orthofinder_from_UTI89 (PaulineGHG/aucomana), a genome-scale metabolic model of an organism or community that the file does not name. It holds 6 reactions and 24 genes.

reaction | equation | compartment | EC | gene rule | PMID
2OXOGLUTARATEDEH-RXN: 2-oxoglutarate dehydrogenase complex | 2-oxoglutarate + CoA + NAD+ => succinyl-CoA + CO2 + NADH | cytosol | - | (ECIAI1_0699) or (ECIAI1_0699) or (ECIAI1_0114) | -
SUCCCOASYN-RXN: succinyl-CoA synthetase | succinate + CoA + ATP <=> succinyl-CoA + ADP + phosphate | cytosol | - | (ECIAI1_0701) or (ECIAI1_0702) or (ECIAI1_0702) or (ECIAI1_0701) | -
ASPAMINOTRANS-RXN: putative aminotransferase | L-aspartate + 2-oxoglutarate <=> oxaloacetate + L-glutamate | cytosol | - | (ECIAI1_1435) or (ECIAI1_0969) or (ECIAI1_2364) or (ECIAI1_2445) | -
MALATE-DEH-RXN: hypothetical oxidoreductase YbiC | (S)-malate + NAD+ <=> oxaloacetate + NADH + H+ | cytosol | - | (ECIAI1_0839) or (ECIAI1_2294) or (ECIAI1_1483) or (ECIAI1_3378) or (ECIAI1_3742) | -
FUMHYDR-RXN: fumarate hydratase class I, anaerobic | (S)-malate <=> H2O + fumarate | cytosol | - | (ECIAI1_1662) or (ECIAI1_4352) or (ECIAI1_1663) | -
RXN-14971: aromatic amino acid transport protein AroP | an electron-transfer quinone + succinate <=> an electron-transfer quinol + fumarate | cytosol | - | (ECIAI1_4390) or (ECIAI1_0109) or (ECIAI1_4388) or (ECIAI1_0696) or (ECIAI1_0697) or (ECIAI1_0698) or (ECIAI1_4389) or (ECIAI1_0695) | -

Genes: ECIAI1_0699, ECIAI1_0114, ECIAI1_1435, ECIAI1_0969, ECIAI1_2364, ECIAI1_2445, ECIAI1_1662, ECIAI1_4352, ECIAI1_1663, ECIAI1_0839, ECIAI1_2294, ECIAI1_1483, ECIAI1_3378, ECIAI1_3742, ECIAI1_4390, ECIAI1_0109, ECIAI1_4388, ECIAI1_0696, ECIAI1_0697, ECIAI1_0698, ECIAI1_4389, ECIAI1_0695, ECIAI1_0701, ECIAI1_0702